1496.3131.PATRIC.KEGGprot.bhi (csbl/cdifficile_diet_interactions): Limonene and pinene degradation
Organism: an organism or community that the file does not name
3 reactions and 4 genes.
The model file names no subsystems; reactions are grouped by the subsystem or pathway that their identifiers have in BiGG, VMH, KEGG or MetaCyc, so a group may be only a fragment of its pathway.
Gene identifiers with a prefix, such as lmoi:VV02_16325, appear to be sequence matches in KEGG and can belong to other species.

- (4S,7R)-4-Isopropenyl-7-methyl-2-oxo-oxepanone + H2O → (3S)-6-Hydroxy-3-isopropenyl-heptanoate + H+ in the cytosol. 4-isopropenyl-7-methyloxepan-2-one lactonohydrolase (EC 3.1.1.83), encoded by lmoi:VV02_16325 or kphy:AOZ06_24390.
- Perillyl alcohol + NAD ⇌ Perillaldehyde + NADH + H+ in the cytosol. Perillyl-alcohol:NAD+ oxidoreductase (EC 1.1.1.144), encoded by ag:AAC25032.
- Perillaldehyde + H2O + NAD ⇌ Perillic acid + NADH + 2 H+ in the cytosol. Aldehyde:NAD+ oxidoreductase (EC 1.2.1.3), encoded by cdc:CD196_2070.

Genes: cdc:CD196_2070, lmoi:VV02_16325, kphy:AOZ06_24390, ag:AAC25032